A KEGG organism pathway
Organism: Pantoea sp. X85 (Prokaryotes > Bacteria > Enterobacteria > Pantoea)
The steps and any description are KEGG's general ones. This genome's genes are matched to them by orthology.
Only part of this genome's gene assignments is listed here.

[Reaction sequence 1]
(1) Acetyl-[acyl-carrier protein] + Malonyl-[acyl-carrier protein] => Acetoacetyl-[acp]. Acetyl-[acyl-carrier protein] + Malonyl-[acyl-carrier protein] <=> Acetoacetyl-[acp] + CO2 + Acyl-carrier protein (R04355, EC 2.3.1.41). Catalysed by 3-oxoacyl-[acyl-carrier-protein] synthase I: P6287_07360.
(2) Acetoacetyl-[acp] <=> (3R)-3-Hydroxybutanoyl-[acyl-carrier protein]. (3R)-3-Hydroxybutanoyl-[acyl-carrier protein] + NADP+ <=> Acetoacetyl-[acp] + NADPH + H+ (R04533, EC 1.1.1.100). Catalysed by 3-oxoacyl-[acyl-carrier protein] reductase: P6287_07370, fabG (P6287_07620).
(3) (3R)-3-Hydroxybutanoyl-[acyl-carrier protein] <=> But-2-enoyl-[acyl-carrier protein]. (3R)-3-Hydroxybutanoyl-[acyl-carrier protein] <=> But-2-enoyl-[acyl-carrier protein] + H2O (R04428, EC 4.2.1.59). Catalysed by 3-hydroxyacyl-[acyl-carrier protein] dehydratase / trans-2-decenoyl-[acyl-carrier protein] isomerase: fabA (P6287_07030); 3-hydroxyacyl-[acyl-carrier-protein] dehydratase: fabZ (P6287_03970).
(4) But-2-enoyl-[acyl-carrier protein] <=> Butyryl-[acp]. Butyryl-[acp] + NAD+ <=> But-2-enoyl-[acyl-carrier protein] + NADH + H+ (R04429, EC 1.3.1.9). Catalysed by enoyl-[acyl-carrier protein] reductase I: fabI (P6287_10160). Alternatively: Butyryl-[acp] + NADP+ <=> But-2-enoyl-[acyl-carrier protein] + NADPH + H+ (R04430, EC 1.3.1.10). Catalysed by enoyl-[acyl-carrier protein] reductase I: fabI.
(5) Butyryl-[acp] + Malonyl-[acyl-carrier protein] => 3-Oxohexanoyl-[acp]. Butyryl-[acp] + Malonyl-[acyl-carrier protein] <=> 3-Oxohexanoyl-[acp] + CO2 + Acyl-carrier protein (R04952, EC 2.3.1.41). Catalysed by 3-oxoacyl-[acyl-carrier-protein] synthase I: P6287_07360.
(6) 3-Oxohexanoyl-[acp] <=> (3R)-3-Hydroxyhexanoyl-[acyl-carrier protein]. (3R)-3-Hydroxyhexanoyl-[acyl-carrier protein] + NADP+ <=> 3-Oxohexanoyl-[acp] + NADPH + H+ (R04953, EC 1.1.1.100). Catalysed by 3-oxoacyl-[acyl-carrier protein] reductase: P6287_07370, fabG.
(7) (3R)-3-Hydroxyhexanoyl-[acyl-carrier protein] <=> trans-Hex-2-enoyl-[acp]. (3R)-3-Hydroxyhexanoyl-[acyl-carrier protein] <=> trans-Hex-2-enoyl-[acp] + H2O (R04954, EC 4.2.1.59). Catalysed by 3-hydroxyacyl-[acyl-carrier protein] dehydratase / trans-2-decenoyl-[acyl-carrier protein] isomerase: fabA; 3-hydroxyacyl-[acyl-carrier-protein] dehydratase: fabZ.
(8) trans-Hex-2-enoyl-[acp] <=> Hexanoyl-[acp]. Hexanoyl-[acp] + NAD+ <=> trans-Hex-2-enoyl-[acp] + NADH + H+ (R04955, EC 1.3.1.9). Catalysed by enoyl-[acyl-carrier protein] reductase I: fabI. Alternatively: Hexanoyl-[acp] + NADP+ <=> trans-Hex-2-enoyl-[acp] + NADPH + H+ (R04956, EC 1.3.1.10). Catalysed by enoyl-[acyl-carrier protein] reductase I: fabI.
(9) Hexanoyl-[acp] + Malonyl-[acyl-carrier protein] => 3-Oxooctanoyl-[acp]. Hexanoyl-[acp] + Malonyl-[acyl-carrier protein] <=> 3-Oxooctanoyl-[acp] + CO2 + Acyl-carrier protein (R04957, EC 2.3.1.41). Catalysed by 3-oxoacyl-[acyl-carrier-protein] synthase I: P6287_07360.
(10) 3-Oxooctanoyl-[acp] <=> (3R)-3-Hydroxyoctanoyl-[acyl-carrier protein]. (3R)-3-Hydroxyoctanoyl-[acyl-carrier protein] + NADP+ <=> 3-Oxooctanoyl-[acp] + NADPH + H+ (R04536, EC 1.1.1.100). Catalysed by 3-oxoacyl-[acyl-carrier protein] reductase: P6287_07370, fabG.
(11) (3R)-3-Hydroxyoctanoyl-[acyl-carrier protein] <=> trans-Oct-2-enoyl-[acp]. (3R)-3-Hydroxyoctanoyl-[acyl-carrier protein] <=> trans-Oct-2-enoyl-[acp] + H2O (R04537, EC 4.2.1.59). Catalysed by 3-hydroxyacyl-[acyl-carrier protein] dehydratase / trans-2-decenoyl-[acyl-carrier protein] isomerase: fabA; 3-hydroxyacyl-[acyl-carrier-protein] dehydratase: fabZ.
(12) trans-Oct-2-enoyl-[acp] <=> Octanoyl-[acp]. Octanoyl-[acp] + NAD+ <=> trans-Oct-2-enoyl-[acp] + NADH + H+ (R04958, EC 1.3.1.9). Catalysed by enoyl-[acyl-carrier protein] reductase I: fabI. Alternatively: Octanoyl-[acp] + NADP+ <=> trans-Oct-2-enoyl-[acp] + NADPH + H+ (R04959, EC 1.3.1.10). Catalysed by enoyl-[acyl-carrier protein] reductase I: fabI.
(13) Octanoyl-[acp] + Malonyl-[acyl-carrier protein] => 3-Oxodecanoyl-[acp]. Octanoyl-[acp] + Malonyl-[acyl-carrier protein] <=> 3-Oxodecanoyl-[acp] + CO2 + Acyl-carrier protein (R04960, EC 2.3.1.41). Catalysed by 3-oxoacyl-[acyl-carrier-protein] synthase I: P6287_07360.
(14) 3-Oxodecanoyl-[acp] <=> (3R)-3-Hydroxydecanoyl-[acyl-carrier protein]. (3R)-3-Hydroxydecanoyl-[acyl-carrier protein] + NADP+ <=> 3-Oxodecanoyl-[acp] + NADPH (R04534, EC 1.1.1.100). Catalysed by 3-oxoacyl-[acyl-carrier protein] reductase: P6287_07370, fabG.
(15) (3R)-3-Hydroxydecanoyl-[acyl-carrier protein] <=> trans-Dec-2-enoyl-[acp]. (3R)-3-Hydroxydecanoyl-[acyl-carrier protein] <=> trans-Dec-2-enoyl-[acp] + H2O (R04535, EC 4.2.1.59). Catalysed by 3-hydroxyacyl-[acyl-carrier protein] dehydratase / trans-2-decenoyl-[acyl-carrier protein] isomerase: fabA; 3-hydroxyacyl-[acyl-carrier-protein] dehydratase: fabZ.
(16) trans-Dec-2-enoyl-[acp] <=> Decanoyl-[acp]. Decanoyl-[acp] + NAD+ <=> trans-Dec-2-enoyl-[acp] + NADH + H+ (R04961, EC 1.3.1.9). Catalysed by enoyl-[acyl-carrier protein] reductase I: fabI. Alternatively: Decanoyl-[acp] + NADP+ <=> trans-Dec-2-enoyl-[acp] + NADPH + H+ (R04962, EC 1.3.1.10). Catalysed by enoyl-[acyl-carrier protein] reductase I: fabI.
(17) Decanoyl-[acp] + Malonyl-[acyl-carrier protein] => 3-Oxododecanoyl-[acp]. Decanoyl-[acp] + Malonyl-[acyl-carrier protein] <=> 3-Oxododecanoyl-[acp] + CO2 + Acyl-carrier protein (R04963, EC 2.3.1.41). Catalysed by 3-oxoacyl-[acyl-carrier-protein] synthase I: P6287_07360.
(18) 3-Oxododecanoyl-[acp] <=> (3R)-3-Hydroxydodecanoyl-[acyl-carrier protein]. (3R)-3-Hydroxydodecanoyl-[acyl-carrier protein] + NADP+ <=> 3-Oxododecanoyl-[acp] + NADPH + H+ (R04964, EC 1.1.1.100). Catalysed by 3-oxoacyl-[acyl-carrier protein] reductase: P6287_07370, fabG.
(19) (3R)-3-Hydroxydodecanoyl-[acyl-carrier protein] <=> trans-Dodec-2-enoyl-[acp]. (3R)-3-Hydroxydodecanoyl-[acyl-carrier protein] <=> trans-Dodec-2-enoyl-[acp] + H2O (R04965, EC 4.2.1.59). Catalysed by 3-hydroxyacyl-[acyl-carrier protein] dehydratase / trans-2-decenoyl-[acyl-carrier protein] isomerase: fabA; 3-hydroxyacyl-[acyl-carrier-protein] dehydratase: fabZ.
(20) trans-Dodec-2-enoyl-[acp] <=> Dodecanoyl-[acyl-carrier protein]. Dodecanoyl-[acyl-carrier protein] + NAD+ <=> trans-Dodec-2-enoyl-[acp] + NADH + H+ (R04724, EC 1.3.1.9). Catalysed by enoyl-[acyl-carrier protein] reductase I: fabI. Alternatively: Dodecanoyl-[acyl-carrier protein] + NADP+ <=> trans-Dodec-2-enoyl-[acp] + NADPH + H+ (R04725, EC 1.3.1.10). Catalysed by enoyl-[acyl-carrier protein] reductase I: fabI.
(21) Dodecanoyl-[acyl-carrier protein] + Malonyl-[acyl-carrier protein] => 3-Oxotetradecanoyl-[acp]. Dodecanoyl-[acyl-carrier protein] + Malonyl-[acyl-carrier protein] <=> 3-Oxotetradecanoyl-[acp] + CO2 + Acyl-carrier protein (R04726, EC 2.3.1.41). Catalysed by 3-oxoacyl-[acyl-carrier-protein] synthase I: P6287_07360.
(22) 3-Oxotetradecanoyl-[acp] <=> (3R)-3-Hydroxytetradecanoyl-[acyl-carrier protein]. (3R)-3-Hydroxytetradecanoyl-[acyl-carrier protein] + NADP+ <=> 3-Oxotetradecanoyl-[acp] + NADPH + H+ (R04566, EC 1.1.1.100). Catalysed by 3-oxoacyl-[acyl-carrier protein] reductase: P6287_07370, fabG.
(23) (3R)-3-Hydroxytetradecanoyl-[acyl-carrier protein] <=> trans-Tetradec-2-enoyl-[acp]. (3R)-3-Hydroxytetradecanoyl-[acyl-carrier protein] <=> trans-Tetradec-2-enoyl-[acp] + H2O (R04568, EC 4.2.1.59). Catalysed by 3-hydroxyacyl-[acyl-carrier protein] dehydratase / trans-2-decenoyl-[acyl-carrier protein] isomerase: fabA; 3-hydroxyacyl-[acyl-carrier-protein] dehydratase: fabZ.
(24) trans-Tetradec-2-enoyl-[acp] <=> Tetradecanoyl-[acp]. Tetradecanoyl-[acp] + NAD+ <=> trans-Tetradec-2-enoyl-[acp] + NADH + H+ (R04966, EC 1.3.1.9). Catalysed by enoyl-[acyl-carrier protein] reductase I: fabI. Alternatively: Tetradecanoyl-[acp] + NADP+ <=> trans-Tetradec-2-enoyl-[acp] + NADPH + H+ (R04967, EC 1.3.1.10). Catalysed by enoyl-[acyl-carrier protein] reductase I: fabI.
(25) Tetradecanoyl-[acp] + Malonyl-[acyl-carrier protein] => 3-Oxohexadecanoyl-[acp]. Tetradecanoyl-[acp] + Malonyl-[acyl-carrier protein] <=> 3-Oxohexadecanoyl-[acp] + CO2 + Acyl-carrier protein (R04968, EC 2.3.1.41). Catalysed by 3-oxoacyl-[acyl-carrier-protein] synthase I: P6287_07360.
(26) 3-Oxohexadecanoyl-[acp] <=> (3R)-3-Hydroxypalmitoyl-[acyl-carrier protein]. (3R)-3-Hydroxypalmitoyl-[acyl-carrier protein] + NADP+ <=> 3-Oxohexadecanoyl-[acp] + NADPH + H+ (R04543, EC 1.1.1.100). Catalysed by 3-oxoacyl-[acyl-carrier protein] reductase: P6287_07370, fabG.
(27) (3R)-3-Hydroxypalmitoyl-[acyl-carrier protein] <=> trans-Hexadec-2-enoyl-[acp]. (3R)-3-Hydroxypalmitoyl-[acyl-carrier protein] <=> trans-Hexadec-2-enoyl-[acp] + H2O (R04544, EC 4.2.1.59). Catalysed by 3-hydroxyacyl-[acyl-carrier protein] dehydratase / trans-2-decenoyl-[acyl-carrier protein] isomerase: fabA; 3-hydroxyacyl-[acyl-carrier-protein] dehydratase: fabZ.
(28) trans-Hexadec-2-enoyl-[acp] <=> Hexadecanoyl-[acp]. Hexadecanoyl-[acp] + NAD+ <=> trans-Hexadec-2-enoyl-[acp] + NADH + H+ (R04969, EC 1.3.1.9). Catalysed by enoyl-[acyl-carrier protein] reductase I: fabI. Alternatively: Hexadecanoyl-[acp] + NADP+ <=> trans-Hexadec-2-enoyl-[acp] + NADPH + H+ (R04970, EC 1.3.1.10). Catalysed by enoyl-[acyl-carrier protein] reductase I: fabI.

[Further reactions]
- Acetyl-CoA <=> Malonyl-CoA. ATP + Acetyl-CoA + HCO3- <=> ADP + Orthophosphate + Malonyl-CoA (R00742, EC 6.4.1.2). Catalysed by acetyl-CoA carboxylase, biotin carboxylase subunit: accC (P6287_17330); acetyl-CoA carboxylase carboxyl transferase subunit beta: accD (P6287_13195); acetyl-CoA carboxylase biotin carboxyl carrier protein: accB (P6287_17325).
- Malonyl-CoA => Malonyl-[acyl-carrier protein]. Malonyl-CoA + Acyl-carrier protein <=> CoA + Malonyl-[acyl-carrier protein] (R01626, EC 2.3.1.39). Catalysed by [acyl-carrier-protein] S-malonyltransferase: fabD (P6287_07615).
- Hexadecanoic acid => Palmitoyl-CoA. ATP + Hexadecanoic acid + CoA <=> AMP + Palmitoyl-CoA + Diphosphate (R01280, EC 6.2.1.3). Catalysed by long-chain-fatty-acid---CoA ligase: fadD (P6287_10655).
- Acyl-[acyl-carrier protein] + Malonyl-[acyl-carrier protein] => 3-Oxoacyl-[acyl-carrier protein]. Acyl-[acyl-carrier protein] + Malonyl-[acyl-carrier protein] <=> 3-Oxoacyl-[acyl-carrier protein] + CO2 + Acyl-carrier protein (R02768, EC 2.3.1.41). Catalysed by 3-oxoacyl-[acyl-carrier-protein] synthase I: P6287_07360.
- 3-Oxoacyl-[acyl-carrier protein] <=> (3R)-3-Hydroxyacyl-[acyl-carrier protein]. (3R)-3-Hydroxyacyl-[acyl-carrier protein] + NADP+ <=> 3-Oxoacyl-[acyl-carrier protein] + NADPH + H+ (R02767, EC 1.1.1.100). Catalysed by 3-oxoacyl-[acyl-carrier protein] reductase: P6287_07370, fabG.
- (3R)-3-Hydroxyacyl-[acyl-carrier protein] <=> trans-2,3-Dehydroacyl-[acyl-carrier protein]. (3R)-3-Hydroxyacyl-[acyl-carrier protein] <=> trans-2,3-Dehydroacyl-[acyl-carrier protein] + H2O (R10208, EC 4.2.1.59). Catalysed by 3-hydroxyacyl-[acyl-carrier protein] dehydratase / trans-2-decenoyl-[acyl-carrier protein] isomerase: fabA; 3-hydroxyacyl-[acyl-carrier-protein] dehydratase: fabZ.
- trans-2,3-Dehydroacyl-[acyl-carrier protein] <=> Acyl-[acyl-carrier protein]. Acyl-[acyl-carrier protein] + NAD+ <=> trans-2,3-Dehydroacyl-[acyl-carrier protein] + NADH + H+ (R01403, EC 1.3.1.9). Catalysed by enoyl-[acyl-carrier protein] reductase I: fabI.
- trans-2,3-Dehydroacyl-[acyl-carrier protein] <=> Acyl-[acyl-carrier protein]. Acyl-[acyl-carrier protein] + NADP+ <=> trans-2,3-Dehydroacyl-[acyl-carrier protein] + NADPH + H+ (R01404, EC 1.3.1.10). Catalysed by enoyl-[acyl-carrier protein] reductase I: fabI.
- Hexadecanoyl-[acp] + Malonyl-[acyl-carrier protein] => 3-Oxostearoyl-[acp]. Hexadecanoyl-[acp] + Malonyl-[acyl-carrier protein] <=> 3-Oxostearoyl-[acp] + Acyl-carrier protein + CO2 (R07762, EC 2.3.1.41). Catalysed by 3-oxoacyl-[acyl-carrier-protein] synthase I: P6287_07360.
- 3-Oxostearoyl-[acp] <=> (3R)-3-Hydroxyoctadecanoyl-[acyl-carrier protein]. 3-Oxostearoyl-[acp] + NADPH + H+ <=> (3R)-3-Hydroxyoctadecanoyl-[acyl-carrier protein] + NADP+ (R07763, EC 1.1.1.100). Catalysed by 3-oxoacyl-[acyl-carrier protein] reductase: P6287_07370, fabG.
- (3R)-3-Hydroxyoctadecanoyl-[acyl-carrier protein] <=> (2E)-Octadecenoyl-[acp]. (3R)-3-Hydroxyoctadecanoyl-[acyl-carrier protein] <=> (2E)-Octadecenoyl-[acp] + H2O (R07764, EC 2.3.1.-, 4.2.1.-). Catalysed by 3-hydroxyacyl-[acyl-carrier-protein] dehydratase: fabZ.
- (2E)-Octadecenoyl-[acp] <=> Octadecanoyl-[acyl-carrier protein]. (2E)-Octadecenoyl-[acp] + NADH + H+ <=> Octadecanoyl-[acyl-carrier protein] + NAD+ (R07765, EC 1.3.1.9). Catalysed by enoyl-[acyl-carrier protein] reductase I: fabI.
- trans-Dec-2-enoyl-[acp] <=> cis-Dec-3-enoyl-[acp] (R07639, EC 5.3.3.14). Catalysed by 3-hydroxyacyl-[acyl-carrier protein] dehydratase / trans-2-decenoyl-[acyl-carrier protein] isomerase: fabA.
- Long-chain fatty acid => Long-chain acyl-CoA. ATP + Long-chain fatty acid + CoA <=> AMP + Diphosphate + Long-chain acyl-CoA (R00390, EC 6.2.1.3). Catalysed by long-chain-fatty-acid---CoA ligase: fadD.

The pathway described above: Fatty acid biosynthesis - Pantoea sp. X85
KEGG pathway pane00061
Class: Metabolism > Lipid metabolism

[Modules complete in this genome]
- beta-Oxidation, acyl-CoA synthesis (M00086)
- Fatty acid biosynthesis, elongation (M00083)
